One subsystem of AGORA2 Salmonella enterica subsp enterica serovar Hadar str 2012K 0272, a genome-scale metabolic model of Salmonella enterica subsp enterica serovar Hadar str 2012K 0272, version 2.01: 12 reactions and 18 genes.

reaction | equation | compartment | EC | gene rule | PMID
galactose-6-phosphate isomerase | 6-Phospho-D-galactose <-> D-Tagatose 6-phosphate | cytosol | 5.3.1.26 | WP_000151695.1 or L092_RS0120290 | -
Galactitol-1-phosphate dehydrogenase | Galactitol 1-phosphate + Nicotinamide adenine dinucleotide <-> proton + Nicotinamide adenine dinucleotide - reduced + D-Tagatose 6-phosphate | cytosol | 1.1.1.251 | (WP_000844174.1 or L092_RS0119365) or (L092_RS0119365 or WP_000844174.1) | -
galactonate dehydratase | D-Galactonate -> 2-Dehydro-3-deoxy-D-galactonate + Water | cytosol | 4.2.1.6 | L092_RS0101085 or L092_RS0101085 | -
2-dehydro-3-deoxygalactonokinase | 2-Dehydro-3-deoxy-D-galactonate + ATP -> 2-Dehydro-3-deoxy-D-galactonate 6-phosphate + ADP + proton | cytosol | 2.7.1.58 | L092_RS0101075 | -
2-dehydro-3-deoxy-6-phosphogalactonate aldolase | 2-Dehydro-3-deoxy-D-galactonate 6-phosphate <-> Glyceraldehyde 3-phosphate + Pyruvate | cytosol | 4.1.2.21 | L092_RS0101080 or L092_RS0119095 | -
Galactokinase | ATP + D-Galactose -> ADP + D-galactopyranose 1-phosphate + proton | cytosol | 2.7.1.6 | L092_RS0103920 or WP_001049356.1 | -
Galactose-1-Phosphate Uridylyltransferase | D-galactopyranose 1-phosphate + proton + UTP <-> Diphosphate + UDP-D-galactose(2-) | cytosol | 2.7.7.10, 2.7.7.64 | WP_000187471.1 or L092_RS0103915 | -
UDPglucose 4-Epimerase | UDPglucose <-> UDP-D-galactose(2-) | cytosol | 5.1.3.2 | L092_RS0103910 or WP_001265465.1 | -
UDPglucose-Hexose-1-Phosphate Uridylyltransferase | D-galactopyranose 1-phosphate + UDPglucose <-> D-Glucose 1-phosphate + UDP-D-galactose(2-) | cytosol | 2.7.7.12 | - | -
UTP-Glucose-1-Phosphate Uridylyltransferase | D-Glucose 1-phosphate + proton + UTP <-> Diphosphate + UDPglucose | cytosol | 2.7.7.9 | L092_RS0107765 or L092_RS0107450 or WP_000729450.1 | -
galactitol-1-phosphate:NAD+ oxidoreductase | Galactitol 1-phosphate + Nicotinamide adenine dinucleotide <-> L-Tagatose 6-phosphate + Nicotinamide adenine dinucleotide - reduced | cytosol | - | L092_RS0119365 or WP_000844174.1 | -
1,4-Lactone hydroxyacylhydrolase | 1,4-Lactone + Water <-> 4-Hydroxyacid + proton | cytosol | - | WP_000560527.1 | -

Subsystem: Galactose metabolism